Pyruvate metabolism in Staphylococcus epidermidis VCU123
Subsystem of AGORA2 Staphylococcus epidermidis VCU123, a genome-scale metabolic model of Staphylococcus epidermidis VCU123, version 2.01. It holds 29 reactions and 47 genes.

1. aldehyde dehydrogenase (aminoacetaldehyde, nad[c]) (AACGLYDH), EC 1.2.1.3
   Aminoacetaldehyde + H2O + NAD+ <=> Glycine + 2 H+ + NADH  (cytosol)
   Genes: EQW00_RS04705 [WP_001830423.1] or WP_002470182.1 or SEVCU123_RS04195 or EQW00_RS04095 [WP_001832742.1] or WP_002456688.1 or SEVCU123_RS04375

2. Acyl-CoA hydrolase (ACOAH)
   Acyl coenzyme A + H2O <=> R total + CoA + 2 H+  (cytosol)
   Genes: SEVCU123_RS03775

3. acetoin dehydrogenase (ACTD), EC 1.1.1.5
   (R)-Acetoin + NAD+ => Diacetyl + H+ + NADH  (cytosol)
   Genes: SEVCU123_RS06120

4. (R)-Acetoin racemase (ACTNR)
   (R)-Acetoin <=> (S)-Acetoin  (cytosol)
   Genes: rpe [WP_001830173.1] or SEVCU123_RS05220

5. (S)-alpha-hydroxyglutarate dehydrogenase (AHGDH)
   NAD+ + (S)-2-Hydroxyglutarate <=> 2-Oxoglutarate + H+ + NADH  (cytosol)
   Genes: WP_002470405.1

6. 2-Oxogluterate synthase (AKGS), EC 1.2.4.2, 1.8.1.4, 2.3.1.61
   CO2 + NADH + Succinyl-CoA => 2-Oxoglutarate + CoA + NAD+  (cytosol)
   Genes: SEVCU123_RS06305 or SEVCU123_RS06300

7. alcohol dehydrogenase (glycerol) (ALCD19), EC 1.1.1.1
   D-Glyceraldehyde + H+ + NADH <=> Glycerol + NAD+  (cytosol)
   Genes: WP_001832329.1 or SEVCU123_RS00235 or SEVCU123_RS02840

8. Dihydroxyacetone phosphotransferase (DHAPT), EC 2.7.1.121
   glycerone + Phosphoenolpyruvate => Dihydroxyacetone phosphate + Pyruvate  (cytosol)
   Genes: SEVCU123_RS09340 or SEVCU123_RS09340 or SEVCU123_RS09335 or SEVCU123_RS09330

9. 2-aceto-2-hydroxybutanoate synthase (ACHBS), EC 2.2.1.6
   2-Oxobutanoate + H+ + Pyruvate => (S)-2-Aceto-2-hydroxybutanoate + CO2  (cytosol)
   Genes: alsS [WP_001830666.1] or EQW00_RS04440 [WP_001830009.1]

10. D-Lactate Dehydrogenase (LDH_D), EC 1.1.1.28
   D-lactate + NAD+ <=> H+ + NADH + Pyruvate  (cytosol)
   Genes: (SEVCU123_RS00560 or SEVCU123_RS01635) or (SEVCU123_RS01635 or SEVCU123_RS00560)

11. pyruvate formate lyase (PFL), EC 2.3.1.54
   CoA + Pyruvate => Acetyl-CoA + Formate  (cytosol)
   Genes: SEVCU123_RS09225 or SEVCU123_RS09230

12. acetaldehyde dehydrogenase (acetylating) (ACALD), EC 1.2.1.10
   Acetaldehyde + CoA + NAD+ <=> Acetyl-CoA + H+ + NADH  (cytosol)
   Genes: SEVCU123_RS02840

13. Acetyl-CoA:carbon-dioxide ligase (ADP-forming) (ACCOACL), EC 6.4.1.2
   Acetyl-CoA + Carboxybiotin-carboxyl-carrier protein => Holocarboxylase (biotin covalent bound to Lys residue of apoC) + Malonyl-CoA  (cytosol)
   Genes: SEVCU123_RS01320 and SEVCU123_RS01315

14. phosphotransacetylase (PTAr), EC 2.3.1.8
   Acetyl-CoA + phosphate <=> Acetyl phosphate + CoA  (cytosol)
   Genes: SEVCU123_RS00940 or WP_002470593.1

15. acetate kinase (ACKr), EC 2.7.2.1
   Acetate + ATP <=> Acetyl phosphate + ADP  (cytosol)
   Genes: SEVCU123_RS00005 or EQW00_RS05755 [WP_001830869.1]

16. acylphosphatase (2) (ACYP_2), EC 3.6.1.7
   Acetyl phosphate + H2O => Acetate + H+ + phosphate  (cytosol)
   Genes: SEVCU123_RS06260

17. Pyrophosphate:acetate phosphotransferase (PPIACPT)
   Acetate + Diphosphate => Acetyl phosphate + phosphate  (cytosol)
   Genes: arcC [WP_001830533.1] or SEVCU123_RS09295 or SEVCU123_RS02630

18. pyruvate oxidase (POX), EC 1.2.2.2
   H2O + Pyruvate + Ubiquinone-8 => Acetate + CO2 + Ubiquinol-8  (cytosol)
   Genes: SEVCU123_RS00650 or SEVCU123_RS00650

19. pyruvate decarboxylase (PYRDC), EC 4.1.1.1
   H+ + Pyruvate => Acetaldehyde + CO2  (cytosol)
   Genes: (EQW00_RS01655 [WP_002456741.1] or SEVCU123_RS06175) or (SEVCU123_RS06175 or EQW00_RS01655 [WP_002456741.1])

20. pyruvate oxidase (PYROX), EC 1.2.3.3
   H+ + O2 + phosphate + Pyruvate => Acetyl phosphate + CO2 + Hydrogen peroxide  (cytosol)
   Genes: EQW00_RS02175 [WP_001832342.1]

21. Hydroxyacylglutathione Hydrolase (GLYOX), EC 3.1.2.6
   H2O + (R)-S-lactoylglutathionate(1-) => Reduced glutathione + H+ + D-lactate  (cytosol)
   Genes: EQW00_RS06525 [WP_001831016.1] or SEVCU123_RS08125

22. D-Lactate dehydrogenase irreversible (D_LACD), EC 1.1.2.4, 1.1.2.5
   2 Ferricytochrome c + D-lactate => 2 Ferrocytochrome C + 2 H+ + Pyruvate  (cytosol)
   Genes: SEVCU123_RS01635 or SEVCU123_RS00560

23. D-lactate dehydrogenase (LDH_D2), EC 1.1.2.4
   D-lactate + Ubiquinone-8 => Pyruvate + Ubiquinol-8  (cytosol)
   Genes: SEVCU123_RS01635 or SEVCU123_RS00560

24. Lactaldehyde Dehydrogenase (LCADi), EC 1.2.1.22
   H2O + (S)-lactaldehyde + NAD+ => 2 H+ + L-lactate + NADH  (cytosol)
   Genes: SEVCU123_RS01645 or SEVCU123_RS01665

25. S lactate acetaldehyde lyase formate forming (LACL)
   L-lactate => Acetaldehyde + Formate  (cytosol)
   Genes: SEVCU123_RS04270

26. L-Lactate dehydrogenase, irreversible (L_LACD)
   2 Ferricytochrome c + L-lactate => 2 Ferrocytochrome C + 2 H+ + Pyruvate  (cytosol)
   Genes: EQW00_RS01975 [WP_001830650.1] or SEVCU123_RS02580

27. L-Lactate dehydrogenase (ubiquinone) (L_LACD2), EC 1.1.2.3
   L-lactate + Ubiquinone-8 => Pyruvate + Ubiquinol-8  (cytosol)
   Genes: EQW00_RS01975 [WP_001830650.1] or SEVCU123_RS02580

28. L-Lactate dehydrogenase (menaquinone) (L_LACD3), EC 1.1.2.3
   L-lactate + Menaquinone 8 => Menaquinol 8 + Pyruvate  (cytosol)
   Genes: EQW00_RS01975 [WP_001830650.1] or SEVCU123_RS02580

29. Malic Enzyme (NADP) (ME2), EC 1.1.1.40
   L-malate + NADP+ => CO2 + NADPH + Pyruvate  (cytosol)
   Genes: SEVCU123_RS01325

Genes: EQW00_RS04705, WP_002470182.1, SEVCU123_RS04195, EQW00_RS04095, WP_002456688.1, SEVCU123_RS04375, SEVCU123_RS02840, SEVCU123_RS01320, SEVCU123_RS01315, alsS, EQW00_RS04440, SEVCU123_RS00005, EQW00_RS05755, SEVCU123_RS03775, SEVCU123_RS06120, rpe, SEVCU123_RS05220, SEVCU123_RS06260, WP_002470405.1, SEVCU123_RS06305, SEVCU123_RS06300, WP_001832329.1, SEVCU123_RS00235, SEVCU123_RS09340, SEVCU123_RS09335, SEVCU123_RS09330, SEVCU123_RS01635, SEVCU123_RS00560, EQW00_RS06525, SEVCU123_RS08125, SEVCU123_RS04270, SEVCU123_RS01645, SEVCU123_RS01665, EQW00_RS01975, SEVCU123_RS02580, SEVCU123_RS01325, SEVCU123_RS09225, SEVCU123_RS09230, SEVCU123_RS00650, arcC, SEVCU123_RS09295, SEVCU123_RS02630, SEVCU123_RS00940, WP_002470593.1, EQW00_RS01655, SEVCU123_RS06175, EQW00_RS02175